Pathway: Degradation of aromatic compounds - Uruburuella suis
KEGG pathway usu01220
Organism: Uruburuella suis (Prokaryotes > Bacteria > Betaproteobacteria > Uruburuella)
The steps and any description are KEGG's general ones. This genome's genes are matched to them by orthology.
Class: Pathway map

Catechol meta-cleavage, catechol => acetyl-CoA / 4-methylcatechol => propanoyl-CoA (module M00569, complete in this genome):
1. Catechol => 2-Hydroxymuconate semialdehyde. Catechol + Oxygen <=> 2-Hydroxymuconate semialdehyde (R00816, EC 1.13.11.2). Catalysed by catechol 2,3-dioxygenase: LVJ78_03670.
2. 2-Hydroxymuconate semialdehyde => 2-Hydroxymuconate. 2-Hydroxymuconate semialdehyde + NAD+ + H2O <=> 2-Hydroxymuconate + NADH + H+ (R02762, EC 1.2.1.85). Catalysed by aminomuconate-semialdehyde/2-hydroxymuconate-6-semialdehyde dehydrogenase: LVJ78_03675.
3. 2-Hydroxymuconate <=> gamma-Oxalocrotonate (R03966, EC 5.3.2.6). Catalysed by 4-oxalocrotonate tautomerase: LVJ78_03660.
4. gamma-Oxalocrotonate => 2-Hydroxy-2,4-pentadienoate. gamma-Oxalocrotonate <=> 2-Hydroxy-2,4-pentadienoate + CO2 (R02602, EC 4.1.1.77). Catalysed by 2-oxo-3-hexenedioate decarboxylase: dmpH (LVJ78_03655).
5. 2-Hydroxy-2,4-pentadienoate => 4-Hydroxy-2-oxopentanoate. 2-Hydroxy-2,4-pentadienoate + H2O <=> 4-Hydroxy-2-oxopentanoate (R02601, EC 4.2.1.80). Catalysed by 2-oxopent-4-enoate/cis-2-oxohex-4-enoate hydratase: dmpE (LVJ78_03680).
6. 4-Hydroxy-2-oxopentanoate => Pyruvate + Acetaldehyde. Acetaldehyde + Pyruvate <=> 4-Hydroxy-2-oxopentanoate (R00750, EC 4.1.3.39). Catalysed by 4-hydroxy-2-oxovalerate/4-hydroxy-2-oxohexanoate aldolase: dmpG (LVJ78_03650).
7. Acetaldehyde => Acetyl-CoA. Acetaldehyde + CoA + NAD+ <=> Acetyl-CoA + NADH + H+ (R00228, EC 1.2.1.10). Catalysed by acetaldehyde dehydrogenase / alcohol dehydrogenase: adhE (LVJ78_02475); acetaldehyde/propanal dehydrogenase: LVJ78_03645.
8. New starting compound: 4-Methylcatechol => 2-Hydroxy-5-methyl-cis,cis-muconic semialdehyde. 4-Methylcatechol + Oxygen <=> 2-Hydroxy-5-methyl-cis,cis-muconic semialdehyde (R05295, EC 1.13.11.2). Catalysed by catechol 2,3-dioxygenase: LVJ78_03670.
9. 2-Hydroxy-5-methyl-cis,cis-muconic semialdehyde => 2-Hydroxy-5-methyl-cis,cis-muconate. 2-Hydroxy-5-methyl-cis,cis-muconic semialdehyde + NAD+ + H2O <=> 2-Hydroxy-5-methyl-cis,cis-muconate + NADH + H+ (R05353, EC 1.2.1.85). Catalysed by aminomuconate-semialdehyde/2-hydroxymuconate-6-semialdehyde dehydrogenase: LVJ78_03675.
10. 2-Hydroxy-5-methyl-cis,cis-muconate <=> 2-Oxo-5-methyl-cis-muconate (R05389, EC 5.3.2.6). Catalysed by 4-oxalocrotonate tautomerase: LVJ78_03660.
11. 2-Oxo-5-methyl-cis-muconate => 2-Hydroxy-cis-hex-2,4-dienoate. 2-Oxo-5-methyl-cis-muconate <=> 2-Hydroxy-cis-hex-2,4-dienoate + CO2 (R05374, EC 4.1.1.77). Catalysed by 2-oxo-3-hexenedioate decarboxylase: dmpH.
12. 2-Hydroxy-cis-hex-2,4-dienoate => 4-Hydroxy-2-oxohexanoic acid. 2-Hydroxy-cis-hex-2,4-dienoate + H2O <=> 4-Hydroxy-2-oxohexanoic acid (R05864, EC 4.2.1.132). Catalysed by 2-oxopent-4-enoate/cis-2-oxohex-4-enoate hydratase: dmpE.
13. 4-Hydroxy-2-oxohexanoic acid => Pyruvate + Propanal. Propanal + Pyruvate <=> 4-Hydroxy-2-oxohexanoic acid (R05298, EC 4.1.3.43). Catalysed by 4-hydroxy-2-oxovalerate/4-hydroxy-2-oxohexanoate aldolase: dmpG.
14. Propanal => Propanoyl-CoA. Propanal + NAD+ + CoA <=> Propanoyl-CoA + NADH + H+ (R09097, EC 1.2.1.87). Catalysed by acetaldehyde/propanal dehydrogenase: LVJ78_03645.

Benzoate degradation, benzoate => catechol / methylbenzoate => methylcatechol (module M00551, complete in this genome):
1. Benzoate => (1R,6S)-1,6-Dihydroxycyclohexa-2,4-diene-1-carboxylate. Benzoate + NADH + H+ + Oxygen <=> (1R,6S)-1,6-Dihydroxycyclohexa-2,4-diene-1-carboxylate + NAD+ (R05621, EC 1.14.12.10). Catalysed by benzoate/toluate 1,2-dioxygenase subunit alpha: benA (LVJ78_07350); benzoate/toluate 1,2-dioxygenase subunit beta: benB (LVJ78_07355); benzoate/toluate 1,2-dioxygenase reductase component: LVJ78_07360.
2. (1R,6S)-1,6-Dihydroxycyclohexa-2,4-diene-1-carboxylate => Catechol. (1R,6S)-1,6-Dihydroxycyclohexa-2,4-diene-1-carboxylate + NAD+ <=> Catechol + NADH + CO2 + H+ (R00813, EC 1.3.1.25). Catalysed by dihydroxycyclohexadiene carboxylate dehydrogenase: LVJ78_07365.
3. New starting compound: Toluate => cis-1,2-Dihydroxy-4-methylcyclohexa-3,5-diene-1-carboxylate. Toluate + Oxygen + NADH + H+ <=> cis-1,2-Dihydroxy-4-methylcyclohexa-3,5-diene-1-carboxylate + NAD+ (R05290, EC 1.14.12.-). Catalysed by benzoate/toluate 1,2-dioxygenase subunit alpha: benA; benzoate/toluate 1,2-dioxygenase subunit beta: benB; benzoate/toluate 1,2-dioxygenase reductase component: LVJ78_07360.
4. cis-1,2-Dihydroxy-4-methylcyclohexa-3,5-diene-1-carboxylate => 4-Methylcatechol. cis-1,2-Dihydroxy-4-methylcyclohexa-3,5-diene-1-carboxylate + NAD+ <=> 4-Methylcatechol + CO2 + NADH + H+ (R05292, EC 1.3.1.67). Catalysed by dihydroxycyclohexadiene carboxylate dehydrogenase: LVJ78_07365.
5. New starting compound: o-Toluate => 1,2-Dihydroxy-6-methylcyclohexa-3,5-dienecarboxylate. o-Toluate + Oxygen + NADH + H+ <=> 1,2-Dihydroxy-6-methylcyclohexa-3,5-dienecarboxylate + NAD+ (R05428, EC 1.14.12.-). Catalysed by benzoate/toluate 1,2-dioxygenase subunit alpha: benA; benzoate/toluate 1,2-dioxygenase subunit beta: benB; benzoate/toluate 1,2-dioxygenase reductase component: LVJ78_07360.
6. 1,2-Dihydroxy-6-methylcyclohexa-3,5-dienecarboxylate => 2,3-Dihydroxytoluene. 1,2-Dihydroxy-6-methylcyclohexa-3,5-dienecarboxylate + NAD+ <=> 2,3-Dihydroxytoluene + NADH + CO2 + H+ (R05314, EC 1.3.1.68). Catalysed by dihydroxycyclohexadiene carboxylate dehydrogenase: LVJ78_07365.
7. New starting compound: m-Methylbenzoate => 1,6-Dihydroxy-5-methylcyclohexa-2,4-dienecarboxylate. m-Methylbenzoate + NADH + Oxygen + H+ <=> 1,6-Dihydroxy-5-methylcyclohexa-2,4-dienecarboxylate + NAD+ (R05665, EC 1.14.12.-). Catalysed by benzoate/toluate 1,2-dioxygenase subunit alpha: benA; benzoate/toluate 1,2-dioxygenase subunit beta: benB; benzoate/toluate 1,2-dioxygenase reductase component: LVJ78_07360.
8. 1,6-Dihydroxy-5-methylcyclohexa-2,4-dienecarboxylate => 2,3-Dihydroxytoluene. 1,6-Dihydroxy-5-methylcyclohexa-2,4-dienecarboxylate + NAD+ <=> 2,3-Dihydroxytoluene + CO2 + NADH + H+ (R05309, EC 1.3.1.-). Catalysed by dihydroxycyclohexadiene carboxylate dehydrogenase: LVJ78_07365.

Catechol ortho-cleavage, catechol => 3-oxoadipate (module M00568, complete in this genome):
1. Catechol => cis,cis-Muconate. Catechol + Oxygen <=> cis,cis-Muconate (R00817, EC 1.13.11.1). Catalysed by catechol 1,2-dioxygenase: catA (LVJ78_07345).
2. cis,cis-Muconate <=> (S)-5-Oxo-2,5-dihydrofuran-2-acetate (R06989, EC 5.5.1.1). Catalysed by muconate cycloisomerase: LVJ78_07335.
3. (S)-5-Oxo-2,5-dihydrofuran-2-acetate <=> 2-Oxo-2,3-dihydrofuran-5-acetate (R06990, EC 5.3.3.4). Catalysed by muconolactone D-isomerase: catC (LVJ78_07340).
4. 2-Oxo-2,3-dihydrofuran-5-acetate => 3-Oxoadipate. 2-Oxo-2,3-dihydrofuran-5-acetate + H2O <=> 3-Oxoadipate (R02991, EC 3.1.1.24). Catalysed by 3-oxoadipate enol-lactonase: pcaD (LVJ78_07390).

Benzene degradation, benzene => catechol (module M00548, complete in this genome):
1. Benzene => Phenol. Benzene + Oxygen + NADH + H+ <=> Phenol + NAD+ + H2O (R10042, EC 1.14.13.244). Catalysed by phenol/toluene 2-monooxygenase (NADH) P3/A3: LVJ78_03630; phenol/toluene 2-monooxygenase (NADH) P1/A1: LVJ78_03620; phenol/toluene 2-monooxygenase (NADH) P2/A2: LVJ78_03625; phenol/toluene 2-monooxygenase (NADH) P4/A4: LVJ78_03635; phenol/toluene 2-monooxygenase (NADH) P5/A5: LVJ78_03640; phenol/toluene 2-monooxygenase (NADH) P0/A0: LVJ78_03615.
2. Phenol => Catechol. Phenol + Oxygen + NADH + H+ <=> Catechol + NAD+ + H2O (R10043, EC 1.14.13.244). Catalysed by phenol/toluene 2-monooxygenase (NADH) P3/A3: LVJ78_03630; phenol/toluene 2-monooxygenase (NADH) P1/A1: LVJ78_03620; phenol/toluene 2-monooxygenase (NADH) P2/A2: LVJ78_03625; phenol/toluene 2-monooxygenase (NADH) P4/A4: LVJ78_03635; phenol/toluene 2-monooxygenase (NADH) P5/A5: LVJ78_03640; phenol/toluene 2-monooxygenase (NADH) P0/A0: LVJ78_03615.

Xylene degradation, xylene => methylbenzoate (module M00537, partly present):
1. p-Xylene => 4-Methylbenzyl alcohol. Reaction R05288. No gene is listed for this step.
2. 4-Methylbenzyl alcohol => p-Tolualdehyde. 4-Methylbenzyl alcohol + NAD+ <=> p-Tolualdehyde + NADH + H+ (R05282, EC 1.1.1.90). Catalysed by aryl-alcohol dehydrogenase: LVJ78_07330.
3. p-Tolualdehyde => Toluate. p-Tolualdehyde + NADP+ + H2O <=> Toluate + NADPH + H+ (R05289, EC 1.2.1.28). Catalysed by benzaldehyde dehydrogenase (NAD): LVJ78_07325.
4. New starting compound: o-Xylene => 2-Methylbenzyl alcohol. Reaction R05442. No gene is listed for this step.
5. 2-Methylbenzyl alcohol => 2-Methylbenzaldehyde. 2-Methylbenzyl alcohol + NAD+ <=> 2-Methylbenzaldehyde + NADH + H+ (R05348, EC 1.1.1.90). Catalysed by aryl-alcohol dehydrogenase: LVJ78_07330.
6. 2-Methylbenzaldehyde => o-Toluate. 2-Methylbenzaldehyde + NADP+ + H2O <=> o-Toluate + NADPH + H+ (R05663, EC 1.2.1.28). Catalysed by benzaldehyde dehydrogenase (NAD): LVJ78_07325.
7. New starting compound: m-Xylene => 3-Methylbenzyl alcohol. Reaction R05443. No gene is listed for this step.
8. 3-Methylbenzyl alcohol => 3-Methylbenzaldehyde. 3-Methylbenzyl alcohol + NAD+ <=> 3-Methylbenzaldehyde + NADH + H+ (R05347, EC 1.1.1.90). Catalysed by aryl-alcohol dehydrogenase: LVJ78_07330.
9. 3-Methylbenzaldehyde => m-Methylbenzoate. 3-Methylbenzaldehyde + NADP+ + H2O <=> m-Methylbenzoate + NADPH + H+ (R05664, EC 1.2.1.28). Catalysed by benzaldehyde dehydrogenase (NAD): LVJ78_07325.

Toluene degradation, toluene => benzoate (module M00538, partly present):
1. Toluene => Benzyl alcohol. Reaction R02550. No gene is listed for this step.
2. Benzyl alcohol => Benzaldehyde. Benzyl alcohol + NAD+ <=> Benzaldehyde + NADH + H+ (R01763, EC 1.1.1.90). Catalysed by aryl-alcohol dehydrogenase: LVJ78_07330.
3. Benzaldehyde => Benzoate. Benzaldehyde + NAD+ + H2O <=> Benzoate + NADH + H+ (R01419, EC 1.2.1.28). Catalysed by benzaldehyde dehydrogenase (NAD): LVJ78_07325.

Further reactions:
5-Carboxymethyl-2-hydroxymuconate <=> 5-Carboxy-2-oxohept-3-enedioate (R04379, EC 5.3.3.10). Catalysed by 5-carboxymethyl-2-hydroxymuconate isomerase: LVJ78_02450.
4-Methylcatechol => 3-Methyl-cis,cis-hexadienedioate. 4-Methylcatechol + Oxygen <=> 3-Methyl-cis,cis-hexadienedioate (R05299, EC 1.13.11.1). Catalysed by catechol 1,2-dioxygenase: catA.
3-Methyl-cis,cis-hexadienedioate <=> 3-Methylmuconolactone (R09229, EC 5.5.1.1). Catalysed by muconate cycloisomerase: LVJ78_07335.
Toluate => cis-1,2-Dihydroxy-4-methylcyclohexa-3,5-diene-1-carboxylate. Toluate + Oxygen + NADPH + H+ <=> cis-1,2-Dihydroxy-4-methylcyclohexa-3,5-diene-1-carboxylate + NADP+ (R05291, EC 1.14.12.-). Catalysed by benzoate/toluate 1,2-dioxygenase subunit alpha: benA; benzoate/toluate 1,2-dioxygenase subunit beta: benB; benzoate/toluate 1,2-dioxygenase reductase component: LVJ78_07360.
cis-1,2-Dihydroxy-4-methylcyclohexa-3,5-diene-1-carboxylate => 4-Methylcatechol. cis-1,2-Dihydroxy-4-methylcyclohexa-3,5-diene-1-carboxylate + NADP+ <=> 4-Methylcatechol + CO2 + NADPH + H+ (R05293, EC 1.3.1.67). Catalysed by dihydroxycyclohexadiene carboxylate dehydrogenase: LVJ78_07365.
Benzoate => (1R,6S)-1,6-Dihydroxycyclohexa-2,4-diene-1-carboxylate. Benzoate + NADPH + H+ + Oxygen <=> (1R,6S)-1,6-Dihydroxycyclohexa-2,4-diene-1-carboxylate + NADP+ (R05622, EC 1.14.12.10). Catalysed by benzoate/toluate 1,2-dioxygenase subunit alpha: benA; benzoate/toluate 1,2-dioxygenase subunit beta: benB; benzoate/toluate 1,2-dioxygenase reductase component: LVJ78_07360.
2,3-Dihydroxytoluene => 2-Hydroxy-6-keto-2,4-heptadienoate. 2,3-Dihydroxytoluene + Oxygen <=> 2-Hydroxy-6-keto-2,4-heptadienoate (R04089, EC 1.13.11.2). Catalysed by catechol 2,3-dioxygenase: LVJ78_03670.
Toluene => o-Cresol. Toluene + Oxygen + NADH + H+ <=> o-Cresol + NAD+ + H2O (R03560, EC 1.14.13.243). Catalysed by phenol/toluene 2-monooxygenase (NADH) P3/A3: LVJ78_03630; phenol/toluene 2-monooxygenase (NADH) P1/A1: LVJ78_03620; phenol/toluene 2-monooxygenase (NADH) P2/A2: LVJ78_03625; phenol/toluene 2-monooxygenase (NADH) P4/A4: LVJ78_03635; phenol/toluene 2-monooxygenase (NADH) P5/A5: LVJ78_03640; phenol/toluene 2-monooxygenase (NADH) P0/A0: LVJ78_03615.
o-Cresol => 2,3-Dihydroxytoluene. o-Cresol + Oxygen + NADH + H+ <=> 2,3-Dihydroxytoluene + NAD+ + H2O (R03608, EC 1.14.13.243). Catalysed by phenol/toluene 2-monooxygenase (NADH) P3/A3: LVJ78_03630; phenol/toluene 2-monooxygenase (NADH) P1/A1: LVJ78_03620; phenol/toluene 2-monooxygenase (NADH) P2/A2: LVJ78_03625; phenol/toluene 2-monooxygenase (NADH) P4/A4: LVJ78_03635; phenol/toluene 2-monooxygenase (NADH) P5/A5: LVJ78_03640; phenol/toluene 2-monooxygenase (NADH) P0/A0: LVJ78_03615.
3-Hydroxybenzaldehyde => 3-Hydroxybenzoate. 3-Hydroxybenzaldehyde + NAD+ + H2O <=> 3-Hydroxybenzoate + NADH + H+ (R07667, EC 1.2.1.28). Catalysed by benzaldehyde dehydrogenase (NAD): LVJ78_07325.
Phenol => 4-Hydroxybenzoate. 4-Hydroxybenzoate <=> Phenol + CO2 (R01238, EC 4.1.1.61). Catalysed by flavin prenyltransferase: LVJ78_09085.
4-Hydroxyphenylacetate => 3,4-Dihydroxyphenylacetate. 4-Hydroxyphenylacetate + Oxygen + NADH + H+ <=> 3,4-Dihydroxyphenylacetate + NAD+ + H2O (R02698, EC 1.14.14.9). Catalysed by flavin reductase (NADH): hpaC (LVJ78_01785).
3-Vinylcatechol => 2-Hydroxy-6-oxoocta-2,4,7-trienoate. 3-Vinylcatechol + Oxygen <=> 2-Hydroxy-6-oxoocta-2,4,7-trienoate (R05404, EC 1.13.11.2). Catalysed by catechol 2,3-dioxygenase: LVJ78_03670.
1-Hydroxymethylnaphthalene => 1-Naphthaldehyde. 1-Hydroxymethylnaphthalene + NAD+ <=> 1-Naphthaldehyde + NADH + H+ (R06917, EC 1.1.1.1). Catalysed by S-(hydroxymethyl)glutathione dehydrogenase / alcohol dehydrogenase: LVJ78_07115; acetaldehyde dehydrogenase / alcohol dehydrogenase: adhE; alcohol dehydrogenase, propanol-preferring: adhP (LVJ78_07135).
(2-Naphthyl)methanol => 2-Naphthaldehyde. (2-Naphthyl)methanol + NAD+ <=> 2-Naphthaldehyde + NADH + H+ (R06927, EC 1.1.1.1). Catalysed by S-(hydroxymethyl)glutathione dehydrogenase / alcohol dehydrogenase: LVJ78_07115; acetaldehyde dehydrogenase / alcohol dehydrogenase: adhE; alcohol dehydrogenase, propanol-preferring: adhP.
2-Fluorobenzoate => 6-Fluorocyclohexadiene-cis,cis-1,2-diol-1-carboxylate. 2-Fluorobenzoate + NADH + H+ + Oxygen <=> 6-Fluorocyclohexadiene-cis,cis-1,2-diol-1-carboxylate + NAD+ (R08101, EC 1.14.12.10). Catalysed by benzoate/toluate 1,2-dioxygenase subunit alpha: benA; benzoate/toluate 1,2-dioxygenase subunit beta: benB; benzoate/toluate 1,2-dioxygenase reductase component: LVJ78_07360.
3-Fluorobenzoate => 5-Fluorocyclohexadiene-cis,cis-1,2-diol-1-carboxylate. 3-Fluorobenzoate + NADH + H+ + Oxygen <=> 5-Fluorocyclohexadiene-cis,cis-1,2-diol-1-carboxylate + NAD+ (R08109, EC 1.14.12.10). Catalysed by benzoate/toluate 1,2-dioxygenase subunit alpha: benA; benzoate/toluate 1,2-dioxygenase subunit beta: benB; benzoate/toluate 1,2-dioxygenase reductase component: LVJ78_07360.
5-Fluorocyclohexadiene-cis,cis-1,2-diol-1-carboxylate => 4-Fluorocatechol. 5-Fluorocyclohexadiene-cis,cis-1,2-diol-1-carboxylate + NAD+ <=> 4-Fluorocatechol + NADH + CO2 + H+ (R08112, EC 1.3.1.25). Catalysed by dihydroxycyclohexadiene carboxylate dehydrogenase: LVJ78_07365.
4-Fluorobenzoate => 4-Fluorocyclohexadiene-cis,cis-1,2-diol-1-carboxylate. 4-Fluorobenzoate + NADH + H+ + Oxygen <=> 4-Fluorocyclohexadiene-cis,cis-1,2-diol-1-carboxylate + NAD+ (R08110, EC 1.14.12.10). Catalysed by benzoate/toluate 1,2-dioxygenase subunit alpha: benA; benzoate/toluate 1,2-dioxygenase subunit beta: benB; benzoate/toluate 1,2-dioxygenase reductase component: LVJ78_07360.
4-Fluorocyclohexadiene-cis,cis-1,2-diol-1-carboxylate => 4-Fluorocatechol. 4-Fluorocyclohexadiene-cis,cis-1,2-diol-1-carboxylate + NAD+ <=> 4-Fluorocatechol + NADH + CO2 + H+ (R08113, EC 1.3.1.25). Catalysed by dihydroxycyclohexadiene carboxylate dehydrogenase: LVJ78_07365.

Modules complete in this genome:
Benzene degradation, benzene => catechol (M00548)
Benzoate degradation, benzoate => catechol / methylbenzoate => methylcatechol (M00551)
Catechol ortho-cleavage, catechol => 3-oxoadipate (M00568)
Catechol meta-cleavage, catechol => acetyl-CoA / 4-methylcatechol => propanoyl-CoA (M00569)
